One subsystem of Clostridium ljungdahlii DSM 13528 (matthiaskoenig/cy3sbml), a genome-scale metabolic model of Clostridium ljungdahlii DSM 13528: 4 reactions and 4 genes.

reaction | equation | compartment | EC | gene rule | PMID
L-alanine transaminase | 2-Oxoglutarate + L-Alanine <=> L-Glutamate + Pyruvate | cytosol | 2.6.1.2 | CLJU_RS10450 | -
Aspartate transaminase | 2-Oxoglutarate + L-Aspartate <=> L-Glutamate + Oxaloacetate | cytosol | 2.6.1.1 | CLJU_RS06550 or CLJU_RS10450 or CLJU_RS14495 | -
Phenylalanine transaminase | 2-Oxoglutarate + L-Phenylalanine <=> L-Glutamate + Phenylpyruvate | cytosol | 2.6.1.1, 2.6.1.5, 2.6.1.57 | CLJU_RS06550 or CLJU_RS02275 | -
Tyrosine transaminase | 2-Oxoglutarate + L-Tyrosine <=> 3-(4-Hydroxyphenyl)pyruvate + L-Glutamate | cytosol | 2.6.1.1, 2.6.1.5, 2.6.1.57 | CLJU_RS06550 or CLJU_RS02275 | -

Subsystem: Phenylalanine Metabolism